glycerol degradation I in an organism or community that the file does not name
Subsystem of bin_011 (David-Lee86/min-com-choc), a genome-scale metabolic model of an organism or community that the file does not name. It holds 3 reactions and 2 genes.

reaction | equation | compartment | EC | gene rule | PMID
glycerol transport in/out via diffusion reversible | glycerol [extracellular] → glycerol [cytosol] | several | - | - | -
ATP:glycerol 3-phosphotransferase | glycerol + ATP → H+ + sn-glycerol 3-phosphate + ADP | cytosol | - | (bin_011_contig30_38258_38902_+) or (bin_011_contig30_38920_39591_+) | -
DL-glycerol 3-phosphate oxidase (misleading) | an electron-transfer quinone + sn-glycerol 3-phosphate → an electron-transfer quinol + glycerone phosphate | cytosol | - | - | -